A KEGG organism pathway
Organism: Penicillium psychrofluorescens (Eukaryotes > Fungi > Ascomycetes > Eurotiomycetes)
Projected from a reference pathway through KEGG orthologs, so not all of it need apply to this organism.
Only part of this genome's gene assignments is listed here. (part 1 of 9)

## Reaction sequence 1
1. Palmitoyl-CoA <=> trans-Hexadec-2-enoyl-CoA. Palmitoyl-CoA + FAD <=> trans-Hexadec-2-enoyl-CoA + FADH2 (R01279, EC 1.3.3.6, 1.3.8.7). Catalysed by acyl-CoA oxidase: PFLUO_LOCUS8498 (300794782); acyl-CoA dehydrogenase: PFLUO_LOCUS4175 (300789981), PFLUO_LOCUS6062 (300792077).
2. trans-Hexadec-2-enoyl-CoA <=> (S)-3-Hydroxyhexadecanoyl-CoA. (S)-3-Hydroxyhexadecanoyl-CoA <=> trans-Hexadec-2-enoyl-CoA + H2O (R04738, EC 4.2.1.17). Catalysed by enoyl-CoA hydratase: echA (300789671), PFLUO_LOCUS7064 (300793190).
3. (S)-3-Hydroxyhexadecanoyl-CoA <=> 3-Oxopalmitoyl-CoA. (S)-3-Hydroxyhexadecanoyl-CoA + NAD+ <=> 3-Oxopalmitoyl-CoA + NADH + H+ (R04737, EC 1.1.1.35). Catalysed by 3-hydroxyacyl-CoA dehydrogenase: PFLUO_LOCUS763 (300793818).
4. 3-Oxopalmitoyl-CoA <=> Tetradecanoyl-CoA + Acetyl-CoA. Tetradecanoyl-CoA + Acetyl-CoA <=> CoA + 3-Oxopalmitoyl-CoA (R03991, EC 2.3.1.16). Catalysed by acetyl-CoA acyltransferase 1: PFLUO_LOCUS2734 (300788380), PFLUO_LOCUS9416 (300795803).
5. Tetradecanoyl-CoA <=> trans-Tetradec-2-enoyl-CoA. Tetradecanoyl-CoA + FAD <=> trans-Tetradec-2-enoyl-CoA + FADH2 (R03990, EC 1.3.3.6, 1.3.8.7). Catalysed by acyl-CoA oxidase: PFLUO_LOCUS8498; acyl-CoA dehydrogenase: PFLUO_LOCUS4175, PFLUO_LOCUS6062.
6. trans-Tetradec-2-enoyl-CoA <=> (S)-3-Hydroxytetradecanoyl-CoA. (S)-3-Hydroxytetradecanoyl-CoA <=> trans-Tetradec-2-enoyl-CoA + H2O (R04740, EC 4.2.1.17). Catalysed by enoyl-CoA hydratase: echA, PFLUO_LOCUS7064.
7. (S)-3-Hydroxytetradecanoyl-CoA <=> 3-Oxotetradecanoyl-CoA. (S)-3-Hydroxytetradecanoyl-CoA + NAD+ <=> 3-Oxotetradecanoyl-CoA + NADH (R04739, EC 1.1.1.35). Catalysed by 3-hydroxyacyl-CoA dehydrogenase: PFLUO_LOCUS763.
8. 3-Oxotetradecanoyl-CoA <=> Lauroyl-CoA + Acetyl-CoA. Lauroyl-CoA + Acetyl-CoA <=> CoA + 3-Oxotetradecanoyl-CoA (R03858, EC 2.3.1.16). Catalysed by acetyl-CoA acyltransferase 1: PFLUO_LOCUS2734, PFLUO_LOCUS9416.
9. Lauroyl-CoA <=> 2-trans-Dodecenoyl-CoA. Lauroyl-CoA + FAD <=> 2-trans-Dodecenoyl-CoA + FADH2 (R03857, EC 1.3.3.6, 1.3.8.7). Catalysed by acyl-CoA oxidase: PFLUO_LOCUS8498; acyl-CoA dehydrogenase: PFLUO_LOCUS4175, PFLUO_LOCUS6062.
10. 2-trans-Dodecenoyl-CoA <=> (S)-3-Hydroxydodecanoyl-CoA. (S)-3-Hydroxydodecanoyl-CoA <=> 2-trans-Dodecenoyl-CoA + H2O (R04170, EC 4.2.1.17). Catalysed by enoyl-CoA hydratase: echA, PFLUO_LOCUS7064.
11. (S)-3-Hydroxydodecanoyl-CoA <=> 3-Oxododecanoyl-CoA. (S)-3-Hydroxydodecanoyl-CoA + NAD+ <=> 3-Oxododecanoyl-CoA + NADH + H+ (R04741, EC 1.1.1.35). Catalysed by 3-hydroxyacyl-CoA dehydrogenase: PFLUO_LOCUS763.
12. 3-Oxododecanoyl-CoA <=> Decanoyl-CoA + Acetyl-CoA. Decanoyl-CoA + Acetyl-CoA <=> CoA + 3-Oxododecanoyl-CoA (R04742, EC 2.3.1.16). Catalysed by acetyl-CoA acyltransferase 1: PFLUO_LOCUS2734, PFLUO_LOCUS9416.
13. Decanoyl-CoA <=> trans-Dec-2-enoyl-CoA. Decanoyl-CoA + FAD <=> trans-Dec-2-enoyl-CoA + FADH2 (R04754, EC 1.3.3.6, 1.3.8.7). Catalysed by acyl-CoA oxidase: PFLUO_LOCUS8498; acyl-CoA dehydrogenase: PFLUO_LOCUS4175, PFLUO_LOCUS6062.
14. trans-Dec-2-enoyl-CoA <=> (S)-Hydroxydecanoyl-CoA. (S)-Hydroxydecanoyl-CoA <=> trans-Dec-2-enoyl-CoA + H2O (R04744, EC 4.2.1.17). Catalysed by enoyl-CoA hydratase: echA, PFLUO_LOCUS7064.
15. (S)-Hydroxydecanoyl-CoA <=> 3-Oxodecanoyl-CoA. (S)-Hydroxydecanoyl-CoA + NAD+ <=> 3-Oxodecanoyl-CoA + NADH + H+ (R04743, EC 1.1.1.35). Catalysed by 3-hydroxyacyl-CoA dehydrogenase: PFLUO_LOCUS763.
16. 3-Oxodecanoyl-CoA <=> Octanoyl-CoA + Acetyl-CoA. Octanoyl-CoA + Acetyl-CoA <=> CoA + 3-Oxodecanoyl-CoA (R03778, EC 2.3.1.16). Catalysed by acetyl-CoA acyltransferase 1: PFLUO_LOCUS2734, PFLUO_LOCUS9416.
17. Octanoyl-CoA <=> trans-Oct-2-enoyl-CoA. Octanoyl-CoA + FAD <=> trans-Oct-2-enoyl-CoA + FADH2 (R03777, EC 1.3.3.6, 1.3.8.7). Catalysed by acyl-CoA oxidase: PFLUO_LOCUS8498; acyl-CoA dehydrogenase: PFLUO_LOCUS4175, PFLUO_LOCUS6062.
18. trans-Oct-2-enoyl-CoA <=> (S)-3-Hydroxyoctanoyl-CoA. (S)-3-Hydroxyoctanoyl-CoA <=> trans-Oct-2-enoyl-CoA + H2O (R04746, EC 4.2.1.17). Catalysed by enoyl-CoA hydratase: echA, PFLUO_LOCUS7064.
19. (S)-3-Hydroxyoctanoyl-CoA <=> 3-Oxooctanoyl-CoA. (S)-3-Hydroxyoctanoyl-CoA + NAD+ <=> 3-Oxooctanoyl-CoA + NADH + H+ (R04745, EC 1.1.1.35). Catalysed by 3-hydroxyacyl-CoA dehydrogenase: PFLUO_LOCUS763.
20. 3-Oxooctanoyl-CoA <=> Hexanoyl-CoA + Acetyl-CoA. Hexanoyl-CoA + Acetyl-CoA <=> CoA + 3-Oxooctanoyl-CoA (R04747, EC 2.3.1.16). Catalysed by acetyl-CoA acyltransferase 1: PFLUO_LOCUS2734, PFLUO_LOCUS9416.
21. Hexanoyl-CoA <=> trans-Hex-2-enoyl-CoA. Hexanoyl-CoA + FAD <=> trans-Hex-2-enoyl-CoA + FADH2 (R04751, EC 1.3.3.6, 1.3.8.5, 1.3.8.7). Catalysed by acyl-CoA oxidase: PFLUO_LOCUS8498; acyl-CoA dehydrogenase: PFLUO_LOCUS4175, PFLUO_LOCUS6062; short-chain 2-methylacyl-CoA dehydrogenase: PFLUO_LOCUS1045 (300786504).
22. trans-Hex-2-enoyl-CoA <=> (S)-Hydroxyhexanoyl-CoA. (S)-Hydroxyhexanoyl-CoA <=> trans-Hex-2-enoyl-CoA + H2O (R04749, EC 4.2.1.17). Catalysed by enoyl-CoA hydratase: echA, PFLUO_LOCUS7064.
23. (S)-Hydroxyhexanoyl-CoA <=> 3-Oxohexanoyl-CoA. (S)-Hydroxyhexanoyl-CoA + NAD+ <=> 3-Oxohexanoyl-CoA + NADH + H+ (R04748, EC 1.1.1.35). Catalysed by 3-hydroxyacyl-CoA dehydrogenase: PFLUO_LOCUS763.
24. 3-Oxohexanoyl-CoA <=> Butanoyl-CoA + Acetyl-CoA. Acetyl-CoA + Butanoyl-CoA <=> CoA + 3-Oxohexanoyl-CoA (R01177, EC 2.3.1.16, 2.3.1.9). Catalysed by acetyl-CoA C-acetyltransferase: erg10B (300788735), PFLUO_LOCUS70 (300793118); acetyl-CoA acyltransferase 1: PFLUO_LOCUS2734, PFLUO_LOCUS9416.
25. Butanoyl-CoA <=> Crotonoyl-CoA. Butanoyl-CoA + FAD <=> FADH2 + Crotonoyl-CoA (R01175, EC 1.3.3.6, 1.3.8.7). Catalysed by acyl-CoA oxidase: PFLUO_LOCUS8498; acyl-CoA dehydrogenase: PFLUO_LOCUS4175, PFLUO_LOCUS6062; short-chain 2-methylacyl-CoA dehydrogenase: PFLUO_LOCUS1045.
26. Crotonoyl-CoA <=> (S)-3-Hydroxybutanoyl-CoA. (S)-3-Hydroxybutanoyl-CoA <=> Crotonoyl-CoA + H2O (R03026, EC 4.2.1.17). Catalysed by enoyl-CoA hydratase: echA, PFLUO_LOCUS7064.
27. (S)-3-Hydroxybutanoyl-CoA <=> Acetoacetyl-CoA. (S)-3-Hydroxybutanoyl-CoA + NAD+ <=> Acetoacetyl-CoA + NADH + H+ (R01975, EC 1.1.1.35). Catalysed by 3-hydroxyacyl-CoA dehydrogenase: PFLUO_LOCUS763.
28. Acetoacetyl-CoA <=> Acetyl-CoA. 2 Acetyl-CoA <=> CoA + Acetoacetyl-CoA (R00238, EC 2.3.1.16, 2.3.1.9). Catalysed by acetyl-CoA C-acetyltransferase: erg10B, PFLUO_LOCUS70; acetyl-CoA acyltransferase 1: PFLUO_LOCUS2734, PFLUO_LOCUS9416.

## Reaction sequence 2 (genes listed for only part of it)
1. Acetyl-[acyl-carrier protein] + Malonyl-[acyl-carrier protein] <=> Acetoacetyl-[acp]. Acetyl-[acyl-carrier protein] + Malonyl-[acyl-carrier protein] <=> Acetoacetyl-[acp] + CO2 + Acyl-carrier protein (R04355, EC 2.3.1.179). Catalysed by 3-oxoacyl-[acyl-carrier-protein] synthase II: PFLUO_LOCUS9316 (300795692).
2. Acetoacetyl-[acp] <=> (3R)-3-Hydroxybutanoyl-[acyl-carrier protein]. Reaction R04533.
3. (3R)-3-Hydroxybutanoyl-[acyl-carrier protein] <=> But-2-enoyl-[acyl-carrier protein]. (3R)-3-Hydroxybutanoyl-[acyl-carrier protein] <=> But-2-enoyl-[acyl-carrier protein] + H2O (R04428, EC 2.3.1.86). Catalysed by fatty acid synthase subunit beta, fungi type: PFLUO_LOCUS858 (300794873).
4. But-2-enoyl-[acyl-carrier protein] <=> Butyryl-[acp]. Butyryl-[acp] + NADP+ <=> But-2-enoyl-[acyl-carrier protein] + NADPH + H+ (R04430, EC 2.3.1.86, 1.3.1.-). Catalysed by fatty acid synthase subunit beta, fungi type: PFLUO_LOCUS858; mitochondrial enoyl-[acyl-carrier protein] reductase / trans-2-enoyl-CoA reductase: PFLUO_LOCUS865 (300794951).
5. Butyryl-[acp] + Malonyl-[acyl-carrier protein] <=> 3-Oxohexanoyl-[acp]. Butyryl-[acp] + Malonyl-[acyl-carrier protein] <=> 3-Oxohexanoyl-[acp] + CO2 + Acyl-carrier protein (R04952, EC 2.3.1.179). Catalysed by 3-oxoacyl-[acyl-carrier-protein] synthase II: PFLUO_LOCUS9316.
6. 3-Oxohexanoyl-[acp] <=> (3R)-3-Hydroxyhexanoyl-[acyl-carrier protein]. Reaction R04953.
7. (3R)-3-Hydroxyhexanoyl-[acyl-carrier protein] <=> trans-Hex-2-enoyl-[acp]. (3R)-3-Hydroxyhexanoyl-[acyl-carrier protein] <=> trans-Hex-2-enoyl-[acp] + H2O (R04954, EC 2.3.1.86). Catalysed by fatty acid synthase subunit beta, fungi type: PFLUO_LOCUS858.
8. trans-Hex-2-enoyl-[acp] <=> Hexanoyl-[acp]. Hexanoyl-[acp] + NADP+ <=> trans-Hex-2-enoyl-[acp] + NADPH + H+ (R04956, EC 2.3.1.86, 1.3.1.-). Catalysed by fatty acid synthase subunit beta, fungi type: PFLUO_LOCUS858; mitochondrial enoyl-[acyl-carrier protein] reductase / trans-2-enoyl-CoA reductase: PFLUO_LOCUS865.
9. Hexanoyl-[acp] + Malonyl-[acyl-carrier protein] <=> 3-Oxooctanoyl-[acp]. Hexanoyl-[acp] + Malonyl-[acyl-carrier protein] <=> 3-Oxooctanoyl-[acp] + CO2 + Acyl-carrier protein (R04957, EC 2.3.1.179). Catalysed by 3-oxoacyl-[acyl-carrier-protein] synthase II: PFLUO_LOCUS9316.
10. 3-Oxooctanoyl-[acp] <=> (3R)-3-Hydroxyoctanoyl-[acyl-carrier protein]. Reaction R04536.
11. (3R)-3-Hydroxyoctanoyl-[acyl-carrier protein] <=> trans-Oct-2-enoyl-[acp]. (3R)-3-Hydroxyoctanoyl-[acyl-carrier protein] <=> trans-Oct-2-enoyl-[acp] + H2O (R04537, EC 2.3.1.86). Catalysed by fatty acid synthase subunit beta, fungi type: PFLUO_LOCUS858.
12. trans-Oct-2-enoyl-[acp] <=> Octanoyl-[acp]. Octanoyl-[acp] + NADP+ <=> trans-Oct-2-enoyl-[acp] + NADPH + H+ (R04959, EC 2.3.1.86, 1.3.1.-). Catalysed by fatty acid synthase subunit beta, fungi type: PFLUO_LOCUS858; mitochondrial enoyl-[acyl-carrier protein] reductase / trans-2-enoyl-CoA reductase: PFLUO_LOCUS865.
13. Octanoyl-[acp] + Malonyl-[acyl-carrier protein] <=> 3-Oxodecanoyl-[acp]. Octanoyl-[acp] + Malonyl-[acyl-carrier protein] <=> 3-Oxodecanoyl-[acp] + CO2 + Acyl-carrier protein (R04960, EC 2.3.1.179). Catalysed by 3-oxoacyl-[acyl-carrier-protein] synthase II: PFLUO_LOCUS9316.
14. 3-Oxodecanoyl-[acp] <=> (3R)-3-Hydroxydecanoyl-[acyl-carrier protein]. Reaction R04534.
15. (3R)-3-Hydroxydecanoyl-[acyl-carrier protein] <=> trans-Dec-2-enoyl-[acp]. (3R)-3-Hydroxydecanoyl-[acyl-carrier protein] <=> trans-Dec-2-enoyl-[acp] + H2O (R04535, EC 2.3.1.86). Catalysed by fatty acid synthase subunit beta, fungi type: PFLUO_LOCUS858.
16. trans-Dec-2-enoyl-[acp] <=> Decanoyl-[acp]. Decanoyl-[acp] + NADP+ <=> trans-Dec-2-enoyl-[acp] + NADPH + H+ (R04962, EC 2.3.1.86, 1.3.1.-). Catalysed by fatty acid synthase subunit beta, fungi type: PFLUO_LOCUS858; mitochondrial enoyl-[acyl-carrier protein] reductase / trans-2-enoyl-CoA reductase: PFLUO_LOCUS865.
17. Decanoyl-[acp] + Malonyl-[acyl-carrier protein] <=> 3-Oxododecanoyl-[acp]. Decanoyl-[acp] + Malonyl-[acyl-carrier protein] <=> 3-Oxododecanoyl-[acp] + CO2 + Acyl-carrier protein (R04963, EC 2.3.1.179). Catalysed by 3-oxoacyl-[acyl-carrier-protein] synthase II: PFLUO_LOCUS9316.
18. 3-Oxododecanoyl-[acp] <=> (3R)-3-Hydroxydodecanoyl-[acyl-carrier protein]. Reaction R04964.
19. (3R)-3-Hydroxydodecanoyl-[acyl-carrier protein] <=> trans-Dodec-2-enoyl-[acp]. (3R)-3-Hydroxydodecanoyl-[acyl-carrier protein] <=> trans-Dodec-2-enoyl-[acp] + H2O (R04965, EC 2.3.1.86). Catalysed by fatty acid synthase subunit beta, fungi type: PFLUO_LOCUS858.
20. trans-Dodec-2-enoyl-[acp] <=> Dodecanoyl-[acyl-carrier protein]. Dodecanoyl-[acyl-carrier protein] + NADP+ <=> trans-Dodec-2-enoyl-[acp] + NADPH + H+ (R04725, EC 2.3.1.86, 1.3.1.-). Catalysed by fatty acid synthase subunit beta, fungi type: PFLUO_LOCUS858; mitochondrial enoyl-[acyl-carrier protein] reductase / trans-2-enoyl-CoA reductase: PFLUO_LOCUS865.
21. Dodecanoyl-[acyl-carrier protein] + Malonyl-[acyl-carrier protein] <=> 3-Oxotetradecanoyl-[acp]. Dodecanoyl-[acyl-carrier protein] + Malonyl-[acyl-carrier protein] <=> 3-Oxotetradecanoyl-[acp] + CO2 + Acyl-carrier protein (R04726, EC 2.3.1.179). Catalysed by 3-oxoacyl-[acyl-carrier-protein] synthase II: PFLUO_LOCUS9316.
22. 3-Oxotetradecanoyl-[acp] <=> (3R)-3-Hydroxytetradecanoyl-[acyl-carrier protein]. Reaction R04566.
23. (3R)-3-Hydroxytetradecanoyl-[acyl-carrier protein] <=> trans-Tetradec-2-enoyl-[acp]. (3R)-3-Hydroxytetradecanoyl-[acyl-carrier protein] <=> trans-Tetradec-2-enoyl-[acp] + H2O (R04568, EC 2.3.1.86). Catalysed by fatty acid synthase subunit beta, fungi type: PFLUO_LOCUS858.
24. trans-Tetradec-2-enoyl-[acp] <=> Tetradecanoyl-[acp]. Tetradecanoyl-[acp] + NADP+ <=> trans-Tetradec-2-enoyl-[acp] + NADPH + H+ (R04967, EC 2.3.1.86, 1.3.1.-). Catalysed by fatty acid synthase subunit beta, fungi type: PFLUO_LOCUS858; mitochondrial enoyl-[acyl-carrier protein] reductase / trans-2-enoyl-CoA reductase: PFLUO_LOCUS865.
25. Tetradecanoyl-[acp] + Malonyl-[acyl-carrier protein] <=> 3-Oxohexadecanoyl-[acp]. Tetradecanoyl-[acp] + Malonyl-[acyl-carrier protein] <=> 3-Oxohexadecanoyl-[acp] + CO2 + Acyl-carrier protein (R04968, EC 2.3.1.179). Catalysed by 3-oxoacyl-[acyl-carrier-protein] synthase II: PFLUO_LOCUS9316.
26. 3-Oxohexadecanoyl-[acp] <=> (3R)-3-Hydroxypalmitoyl-[acyl-carrier protein]. Reaction R04543.
27. (3R)-3-Hydroxypalmitoyl-[acyl-carrier protein] <=> trans-Hexadec-2-enoyl-[acp]. (3R)-3-Hydroxypalmitoyl-[acyl-carrier protein] <=> trans-Hexadec-2-enoyl-[acp] + H2O (R04544, EC 2.3.1.86). Catalysed by fatty acid synthase subunit beta, fungi type: PFLUO_LOCUS858.
28. trans-Hexadec-2-enoyl-[acp] <=> Hexadecanoyl-[acp]. Hexadecanoyl-[acp] + NADP+ <=> trans-Hexadec-2-enoyl-[acp] + NADPH + H+ (R04970, EC 2.3.1.86, 1.3.1.-). Catalysed by fatty acid synthase subunit beta, fungi type: PFLUO_LOCUS858; mitochondrial enoyl-[acyl-carrier protein] reductase / trans-2-enoyl-CoA reductase: PFLUO_LOCUS865.

## Reaction sequence 3
1. trans,trans-Farnesyl diphosphate <=> Presqualene diphosphate. 2 trans,trans-Farnesyl diphosphate <=> Diphosphate + Presqualene diphosphate (R00702, EC 2.5.1.21). Catalysed by farnesyl-diphosphate farnesyltransferase: erg9 (300789114), PFLUO_LOCUS5559 (300791517).
2. Presqualene diphosphate <=> Squalene. Presqualene diphosphate + NADPH + H+ <=> Diphosphate + Squalene + NADP+ (R02872, EC 2.5.1.21). Catalysed by farnesyl-diphosphate farnesyltransferase: erg9, PFLUO_LOCUS5559.
3. Squalene <=> (S)-2,3-Epoxysqualene. Squalene + Oxygen + [Reduced NADPH---hemoprotein reductase] <=> (S)-2,3-Epoxysqualene + [Oxidized NADPH---hemoprotein reductase] + H2O (R02874, EC 1.14.14.17). Catalysed by squalene monooxygenase: erg1 (300792242).
4. (S)-2,3-Epoxysqualene <=> Lanosterol (R03199, EC 5.4.99.7). Catalysed by lanosterol synthase: PFLUO_LOCUS5615 (300791580).
5. Lanosterol <=> 4,4-Dimethyl-5alpha-cholesta-8,14,24-trien-3beta-ol. Lanosterol + 3 [Reduced NADPH---hemoprotein reductase] + 3 Oxygen <=> 4,4-Dimethyl-5alpha-cholesta-8,14,24-trien-3beta-ol + Formate + 3 [Oxidized NADPH---hemoprotein reductase] + 4 H2O (R05640, EC 1.14.14.154). Catalysed by sterol 14alpha-demethylase: PFLUO_LOCUS1980 (300787542).
6. 4,4-Dimethyl-5alpha-cholesta-8,14,24-trien-3beta-ol <=> 14-Demethyllanosterol. 14-Demethyllanosterol + NADP+ <=> 4,4-Dimethyl-5alpha-cholesta-8,14,24-trien-3beta-ol + NADPH + H+ (R05639, EC 1.3.1.70). Catalysed by Delta14-sterol reductase: erg24B (300787682).
7. 14-Demethyllanosterol <=> 4alpha-Methylzymosterol-4-carboxylate. 14-Demethyllanosterol + 6 Ferrocytochrome b5 + 3 Oxygen + 6 H+ <=> 4alpha-Methylzymosterol-4-carboxylate + 6 Ferricytochrome b5 + 4 H2O (R07509, EC 1.14.18.9). Catalysed by methylsterol monooxygenase: PFLUO_LOCUS3571 (300789310).
8. 4alpha-Methylzymosterol-4-carboxylate <=> 3-Keto-4-methylzymosterol. 4alpha-Methylzymosterol-4-carboxylate + NADP+ <=> 3-Keto-4-methylzymosterol + NADPH + H+ + CO2 (R07494, EC 1.1.1.170). Catalysed by sterol-4alpha-carboxylate 3-dehydrogenase (decarboxylating): PFLUO_LOCUS1366 (300786860).
9. 3-Keto-4-methylzymosterol <=> 4alpha-Methylzymosterol. 3-Keto-4-methylzymosterol + NADPH + H+ <=> 4alpha-Methylzymosterol + NADP+ (R07495, EC 1.1.1.270). Catalysed by 3-keto steroid reductase: PFLUO_LOCUS9015 (300795358).
10. 4alpha-Methylzymosterol <=> 4alpha-Carboxy-5alpha-cholesta-8,24-dien-3beta-ol. 4alpha-Methylzymosterol + 6 Ferrocytochrome b5 + 3 Oxygen + 6 H+ <=> 4alpha-Carboxy-5alpha-cholesta-8,24-dien-3beta-ol + 6 Ferricytochrome b5 + 4 H2O (R12403, EC 1.14.18.9). Catalysed by methylsterol monooxygenase: PFLUO_LOCUS3571.
11. 4alpha-Carboxy-5alpha-cholesta-8,24-dien-3beta-ol <=> Zymosterone. 4alpha-Carboxy-5alpha-cholesta-8,24-dien-3beta-ol + NADP+ <=> Zymosterone + NADPH + H+ + CO2 (R12404, EC 1.1.1.170). Catalysed by sterol-4alpha-carboxylate 3-dehydrogenase (decarboxylating): PFLUO_LOCUS1366.
12. Zymosterone <=> Zymosterol. Zymosterone + NADPH + H+ <=> Zymosterol + NADP+ (R12405, EC 1.1.1.270). Catalysed by 3-keto steroid reductase: PFLUO_LOCUS9015.
13. Zymosterol <=> Fecosterol. S-Adenosyl-L-methionine + Zymosterol <=> S-Adenosyl-L-homocysteine + Fecosterol (R04427, EC 2.1.1.41). Catalysed by sterol 24-C-methyltransferase: PFLUO_LOCUS4781 (300790654), erg6 (300795452).
14. Fecosterol <=> Episterol (R07497). Catalysed by C-8 sterol isomerase: erg2 (300793193).
15. Episterol <=> 5-Dehydroepisterol. Episterol + 2 Ferrocytochrome b5 + Oxygen + 2 H+ <=> 5-Dehydroepisterol + 2 Ferricytochrome b5 + 2 H2O (R07491, EC 1.14.19.20). Catalysed by Delta7-sterol 5-desaturase: PFLUO_LOCUS3086 (300788771).
16. 5-Dehydroepisterol <=> Ergosta-5,7,22,24(28)-tetraen-3beta-ol. 5-Dehydroepisterol + NADPH + H+ + Oxygen <=> Ergosta-5,7,22,24(28)-tetraen-3beta-ol + NADP+ + 2 H2O (R07506, EC 1.14.19.41). Catalysed by sterol 22-desaturase: erg5 (300793131), PFLUO_LOCUS9090 (300795441).
17. Ergosta-5,7,22,24(28)-tetraen-3beta-ol <=> Ergosterol. Ergosterol + NADP+ <=> Ergosta-5,7,22,24(28)-tetraen-3beta-ol + NADPH + H+ (R05641, EC 1.3.1.71). Catalysed by Delta24(24(1))-sterol reductase: PFLUO_LOCUS5922 (300791921), PFLUO_LOCUS6600 (300792675).
18. Ergosterol <=> Vitamin D2. Ergosterol + hn <=> Vitamin D2 (R03677). Non-enzymatic.

## Reaction sequence 4 (genes listed for only part of it)
1. Dolichyl phosphate <=> N-Acetyl-D-glucosaminyldiphosphodolichol. Reaction R05969.
2. N-Acetyl-D-glucosaminyldiphosphodolichol <=> N,N'-Chitobiosyldiphosphodolichol. UDP-N-acetyl-D-glucosamine + N-Acetyl-D-glucosaminyldiphosphodolichol <=> UDP + N,N'-Chitobiosyldiphosphodolichol (R05970, EC 2.4.1.141). Catalysed by beta-1,4-N-acetylglucosaminyltransferase: alg13 (300795104); beta-1,4-N-acetylglucosaminyltransferase: PFLUO_LOCUS1882 (300787433).
3. N,N'-Chitobiosyldiphosphodolichol <=> (GlcNAc)2 (Man)1 (PP-Dol)1. GDP-D-mannose + N,N'-Chitobiosyldiphosphodolichol <=> GDP + G00003 (R05972, EC 2.4.1.142). Catalysed by beta-1,4-mannosyltransferase: PFLUO_LOCUS8543 (300794833).
4. (GlcNAc)2 (Man)1 (PP-Dol)1 <=> (GlcNAc)2 (Man)2 (PP-Dol)1. GDP-D-mannose + G00003 <=> GDP + G00004 (R05973, EC 2.4.1.132). Catalysed by alpha-1,3/alpha-1,6-mannosyltransferase: PFLUO_LOCUS5054 (300790958).
5. (GlcNAc)2 (Man)2 (PP-Dol)1 <=> (GlcNAc)2 (Man)3 (PP-Dol)1. GDP-D-mannose + G00004 <=> GDP + G00005 (R06238, EC 2.4.1.257). Catalysed by alpha-1,3/alpha-1,6-mannosyltransferase: PFLUO_LOCUS5054.
6. (GlcNAc)2 (Man)3 (PP-Dol)1 <=> (GlcNAc)2 (Man)4 (PP-Dol)1. G00005 + GDP-D-mannose <=> G10526 + GDP (R06127, EC 2.4.1.131). Catalysed by alpha-1,2-mannosyltransferase: PFLUO_LOCUS1871 (300787421).
7. (GlcNAc)2 (Man)4 (PP-Dol)1 <=> (GlcNAc)2 (Man)5 (PP-Dol)1. G10526 + GDP-D-mannose <=> G00006 + GDP (R06128, EC 2.4.1.131). Catalysed by alpha-1,2-mannosyltransferase: PFLUO_LOCUS1871.
8. (GlcNAc)2 (Man)5 (PP-Dol)1 <=> (GlcNAc)2 (Man)6 (PP-Dol)1. Dolichyl phosphate D-mannose + G00006 <=> Dolichyl phosphate + G10595 (R06258, EC 2.4.1.258). Catalysed by alpha-1,3-mannosyltransferase: alg3 (300791256).
9. (GlcNAc)2 (Man)6 (PP-Dol)1 <=> (GlcNAc)2 (Man)7 (PP-Dol)1. Dolichyl phosphate D-mannose + G10595 <=> Dolichyl phosphate + G10596 (R06259, EC 2.4.1.259). Catalysed by alpha-1,2-mannosyltransferase: PFLUO_LOCUS5902 (300791899).
10. (GlcNAc)2 (Man)7 (PP-Dol)1 <=> (GlcNAc)2 (Man)8 (PP-Dol)1. Dolichyl phosphate D-mannose + G10596 <=> Dolichyl phosphate + G10597 (R06260, EC 2.4.1.260). Catalysed by alpha-1,6-mannosyltransferase: PFLUO_LOCUS8849 (300795172).
11. (GlcNAc)2 (Man)8 (PP-Dol)1 <=> (GlcNAc)2 (Man)9 (PP-Dol)1. Dolichyl phosphate D-mannose + G10597 <=> Dolichyl phosphate + G00007 (R06261, EC 2.4.1.261). Catalysed by alpha-1,2-mannosyltransferase: PFLUO_LOCUS5902.
12. From the substrate of step 1: Dolichyl phosphate <=> Dolichyl beta-D-glucosyl phosphate. UDP-glucose + Dolichyl phosphate <=> UDP + Dolichyl beta-D-glucosyl phosphate (R01005, EC 2.4.1.117). Catalysed by dolichyl-phosphate beta-glucosyltransferase: PFLUO_LOCUS6262 (300792299).
13. Dolichyl beta-D-glucosyl phosphate + (GlcNAc)2 (Man)9 (PP-Dol)1 <=> (Glc)1 (GlcNAc)2 (Man)9 (PP-Dol)1. Dolichyl D-glucosyl phosphate + G00007 <=> Dolichyl phosphate + G10598 (R06262, EC 2.4.1.267). Catalysed by alpha-1,3-glucosyltransferase: PFLUO_LOCUS290 (300788564).
14. (Glc)1 (GlcNAc)2 (Man)9 (PP-Dol)1 <=> (Glc)2 (GlcNAc)2 (Man)9 (PP-Dol)1. Dolichyl D-glucosyl phosphate + G10598 <=> Dolichyl phosphate + G10599 (R06263, EC 2.4.1.265). Catalysed by alpha-1,3-glucosyltransferase: PFLUO_LOCUS7510 (300793686).
15. (Glc)2 (GlcNAc)2 (Man)9 (PP-Dol)1 <=> (Glc)3 (GlcNAc)2 (Man)9 (PP-Dol)1. Dolichyl D-glucosyl phosphate + G10599 <=> Dolichyl phosphate + G00008 (R06264, EC 2.4.1.256). Catalysed by alpha-1,2-glucosyltransferase: alg10 (300789691).

## Reaction sequence 5
1. Acetyl-CoA + Oxaloacetate <=> Citrate. Citrate + CoA <=> Acetyl-CoA + H2O + Oxaloacetate (R00351, EC 2.3.3.1). Catalysed by citrate synthase: PFLUO_LOCUS1338 (300786829), cit1 (300792568).
2. Citrate <=> Isocitrate. Citrate <=> cis-Aconitate + H2O (R01325, EC 4.2.1.3). Catalysed by aconitate hydratase: acoA (300794975). Then: Isocitrate <=> cis-Aconitate + H2O (R01900, EC 4.2.1.3). Catalysed by aconitate hydratase: acoA. Alternatively: Citrate <=> Isocitrate (R01324, EC 4.2.1.3). Catalysed by aconitate hydratase: acoA.
3. Isocitrate <=> 2-Oxoglutarate. Isocitrate + NADP+ <=> Oxalosuccinate + NADPH + H+ (R01899, EC 1.1.1.42). Catalysed by isocitrate dehydrogenase: PFLUO_LOCUS420 (300790009). Then: Oxalosuccinate <=> 2-Oxoglutarate + CO2 (R00268, EC 1.1.1.42). Catalysed by isocitrate dehydrogenase: PFLUO_LOCUS420. Alternatively: Isocitrate + NADP+ <=> 2-Oxoglutarate + CO2 + NADPH + H+ (R00267, EC 1.1.1.42). Catalysed by isocitrate dehydrogenase: PFLUO_LOCUS420. Alternatively: Isocitrate + NAD+ <=> 2-Oxoglutarate + CO2 + NADH + H+ (R00709, EC 1.1.1.41). Catalysed by isocitrate dehydrogenase (NAD+): PFLUO_LOCUS1957 (300787516), PFLUO_LOCUS5438 (300791383).
4. 2-Oxoglutarate + Enzyme N6-(lipoyl)lysine => [Dihydrolipoyllysine-residue succinyltransferase] S-succinyldihydrolipoyllysine. 2-Oxoglutarate + Thiamin diphosphate <=> 3-Carboxy-1-hydroxypropyl-ThPP + CO2 (R00621, EC 1.2.4.2). Catalysed by 2-oxoglutarate dehydrogenase E1 component: kgd1 (300795239). Then: 3-Carboxy-1-hydroxypropyl-ThPP + Enzyme N6-(lipoyl)lysine <=> [Dihydrolipoyllysine-residue succinyltransferase] S-succinyldihydrolipoyllysine + Thiamin diphosphate (R03316, EC 1.2.4.2). Catalysed by 2-oxoglutarate dehydrogenase E1 component: kgd1. Alternatively: 2-Oxoglutarate + Enzyme N6-(lipoyl)lysine <=> [Dihydrolipoyllysine-residue succinyltransferase] S-succinyldihydrolipoyllysine + CO2 (R01700, EC 1.2.4.2). Catalysed by 2-oxoglutarate dehydrogenase E1 component: kgd1.
5. [Dihydrolipoyllysine-residue succinyltransferase] S-succinyldihydrolipoyllysine => Succinyl-CoA + Enzyme N6-(dihydrolipoyl)lysine. Succinyl-CoA + Enzyme N6-(dihydrolipoyl)lysine <=> CoA + [Dihydrolipoyllysine-residue succinyltransferase] S-succinyldihydrolipoyllysine (R02570, EC 2.3.1.61). Catalysed by 2-oxoglutarate dehydrogenase E2 component (dihydrolipoamide succinyltransferase): PFLUO_LOCUS839 (300794662).
6. Enzyme N6-(dihydrolipoyl)lysine <=> Enzyme N6-(lipoyl)lysine. Enzyme N6-(dihydrolipoyl)lysine + NAD+ <=> Enzyme N6-(lipoyl)lysine + NADH + H+ (R07618, EC 1.8.1.4). Catalysed by dihydrolipoyl dehydrogenase: PFLUO_LOCUS486 (300790741).
7. Succinyl-CoA <=> Succinate. GTP + Succinate + CoA <=> GDP + Orthophosphate + Succinyl-CoA (R00432, EC 6.2.1.4). Catalysed by succinyl-CoA synthetase alpha subunit: PFLUO_LOCUS4908 (300790795), PFLUO_LOCUS6409 (300792462); succinyl-CoA synthetase beta subunit: PFLUO_LOCUS3606 (300789349), PFLUO_LOCUS7390 (300793552). Alternatively: ITP + Succinate + CoA <=> IDP + Orthophosphate + Succinyl-CoA (R00727, EC 6.2.1.4). Catalysed by succinyl-CoA synthetase alpha subunit: PFLUO_LOCUS4908, PFLUO_LOCUS6409; succinyl-CoA synthetase beta subunit: PFLUO_LOCUS3606, PFLUO_LOCUS7390.
8. Succinate <=> Fumarate. Quinone + Succinate <=> Hydroquinone + Fumarate (R02164, EC 1.3.5.1). Catalysed by succinate dehydrogenase (ubiquinone) flavoprotein subunit: PFLUO_LOCUS300 (300788676); succinate dehydrogenase (ubiquinone) iron-sulfur subunit: sdh2 (300788215); succinate dehydrogenase (ubiquinone) cytochrome b560 subunit: PFLUO_LOCUS5637 (300791604); succinate dehydrogenase (ubiquinone) membrane anchor subunit: PFLUO_LOCUS1111 (300786578).
9. Fumarate <=> (S)-Malate. (S)-Malate <=> Fumarate + H2O (R01082, EC 4.2.1.2). Catalysed by fumarate hydratase, class II: PFLUO_LOCUS3276 (300788982), PFLUO_LOCUS550 (300791452).
10. (S)-Malate <=> Oxaloacetate. (S)-Malate + NAD+ <=> Oxaloacetate + NADH + H+ (R00342, EC 1.1.1.37). Catalysed by malate dehydrogenase: PFLUO_LOCUS3079 (300788763), PFLUO_LOCUS8335 (300794602).

## Reaction sequence 6
1. Pyruvate <=> (S)-2-Acetolactate. (S)-2-Acetolactate + CO2 <=> 2 Pyruvate (R00226, EC 2.2.1.6). Catalysed by acetolactate synthase I/III small subunit: PFLUO_LOCUS8113 (300794356).
2. (S)-2-Acetolactate <=> 3-Hydroxy-3-methyl-2-oxobutanoic acid (R05071, EC 1.1.1.86). Catalysed by ketol-acid reductoisomerase: PFLUO_LOCUS2168 (300787751).
3. 3-Hydroxy-3-methyl-2-oxobutanoic acid => (R)-2,3-Dihydroxy-3-methylbutanoate. (R)-2,3-Dihydroxy-3-methylbutanoate + NADP+ <=> 3-Hydroxy-3-methyl-2-oxobutanoic acid + NADPH + H+ (R04440, EC 1.1.1.86). Catalysed by ketol-acid reductoisomerase: PFLUO_LOCUS2168.
  Alternative to steps 2-3: (S)-2-Acetolactate => (R)-2,3-Dihydroxy-3-methylbutanoate. (R)-2,3-Dihydroxy-3-methylbutanoate + NADP+ <=> (S)-2-Acetolactate + NADPH + H+ (R04439, EC 1.1.1.86). Catalysed by ketol-acid reductoisomerase: PFLUO_LOCUS2168.
4. (R)-2,3-Dihydroxy-3-methylbutanoate <=> 3-Methyl-2-oxobutanoic acid. (R)-2,3-Dihydroxy-3-methylbutanoate <=> 3-Methyl-2-oxobutanoic acid + H2O (R04441, EC 4.2.1.9). Catalysed by dihydroxy-acid dehydratase: ilv3B (300787071), ilv3 (300787860).
5. 3-Methyl-2-oxobutanoic acid <=> L-Valine. L-Valine + 2-Oxoglutarate <=> 3-Methyl-2-oxobutanoic acid + L-Glutamate (R01214, EC 2.6.1.42). Catalysed by branched-chain amino acid aminotransferase: PFLUO_LOCUS103 (300786487), PFLUO_LOCUS3823 (300789590), PFLUO_LOCUS62 (300792229), PFLUO_LOCUS8468 (300794749).
6. New starting compound: 2-Oxobutanoate <=> (S)-2-Aceto-2-hydroxybutanoate. Pyruvate + 2-Oxobutanoate <=> (S)-2-Aceto-2-hydroxybutanoate + CO2 (R08648, EC 2.2.1.6). Catalysed by acetolactate synthase I/III small subunit: PFLUO_LOCUS8113.
7. (S)-2-Aceto-2-hydroxybutanoate <=> (R)-3-Hydroxy-3-methyl-2-oxopentanoate (R05069, EC 1.1.1.86). Catalysed by ketol-acid reductoisomerase: PFLUO_LOCUS2168.
8. (R)-3-Hydroxy-3-methyl-2-oxopentanoate => (R)-2,3-Dihydroxy-3-methylpentanoate. (R)-2,3-Dihydroxy-3-methylpentanoate + NADP+ <=> (R)-3-Hydroxy-3-methyl-2-oxopentanoate + NADPH + H+ (R05068, EC 1.1.1.86). Catalysed by ketol-acid reductoisomerase: PFLUO_LOCUS2168.
9. (R)-2,3-Dihydroxy-3-methylpentanoate <=> (S)-3-Methyl-2-oxopentanoic acid. (R)-2,3-Dihydroxy-3-methylpentanoate <=> (S)-3-Methyl-2-oxopentanoic acid + H2O (R05070, EC 4.2.1.9). Catalysed by dihydroxy-acid dehydratase: ilv3B, ilv3.
10. (S)-3-Methyl-2-oxopentanoic acid <=> L-Isoleucine. L-Isoleucine + 2-Oxoglutarate <=> (S)-3-Methyl-2-oxopentanoic acid + L-Glutamate (R02199, EC 2.6.1.42). Catalysed by branched-chain amino acid aminotransferase: PFLUO_LOCUS103, PFLUO_LOCUS3823, PFLUO_LOCUS62, PFLUO_LOCUS8468.

## Reaction sequence 7
1. 2-Oxoglutarate + Acetyl-CoA <=> (R)-2-Hydroxybutane-1,2,4-tricarboxylate. Acetyl-CoA + H2O + 2-Oxoglutarate <=> (R)-2-Hydroxybutane-1,2,4-tricarboxylate + CoA (R00271, EC 2.3.3.14). Catalysed by homocitrate synthase: hcsA (300792716).
2. (R)-2-Hydroxybutane-1,2,4-tricarboxylate <=> (Z)-But-1-ene-1,2,4-tricarboxylate. (R)-2-Hydroxybutane-1,2,4-tricarboxylate <=> (Z)-But-1-ene-1,2,4-tricarboxylate + H2O (R03444, EC 4.2.1.-). Catalysed by homoaconitase: PFLUO_LOCUS1861 (300787410).
3. (Z)-But-1-ene-1,2,4-tricarboxylate <=> Homoisocitrate. Homoisocitrate <=> (Z)-But-1-ene-1,2,4-tricarboxylate + H2O (R04371, EC 4.2.1.36). Catalysed by homoaconitate hydratase: lysF (300788799).
4. Homoisocitrate <=> 2-Oxoadipate. Homoisocitrate + NAD+ <=> 2-Oxoadipate + CO2 + NADH + H+ (R01934, EC 1.1.1.87). Catalysed by homoisocitrate dehydrogenase: lysB (300790111).
5. 2-Oxoadipate <=> L-2-Aminoadipate. L-2-Aminoadipate + 2-Oxoglutarate <=> 2-Oxoadipate + L-Glutamate (R01939, EC 2.6.1.39). Catalysed by aromatic amino acid aminotransferase I / 2-aminoadipate transaminase: PFLUO_LOCUS2359 (300787963), PFLUO_LOCUS2802 (300788456).
6. L-2-Aminoadipate <=> L-2-Aminoadipate adenylate. L-2-Aminoadipate + ATP <=> L-2-Aminoadipate adenylate + Diphosphate (R03098, EC 1.2.1.95). Catalysed by L-2-aminoadipate reductase: aarA (300795395).
7. L-2-Aminoadipate adenylate <=> alpha-Aminoadipoyl-S-acyl enzyme. L-2-Aminoadipate adenylate + Holo-Lys2 <=> alpha-Aminoadipoyl-S-acyl enzyme + AMP (R04863, EC 1.2.1.95). Catalysed by L-2-aminoadipate reductase: aarA.
8. alpha-Aminoadipoyl-S-acyl enzyme <=> L-2-Aminoadipate 6-semialdehyde. alpha-Aminoadipoyl-S-acyl enzyme + NADPH + H+ <=> L-2-Aminoadipate 6-semialdehyde + Holo-Lys2 + NADP+ (R04390, EC 1.2.1.95). Catalysed by L-2-aminoadipate reductase: aarA.
9. L-2-Aminoadipate 6-semialdehyde <=> N6-(L-1,3-Dicarboxypropyl)-L-lysine. N6-(L-1,3-Dicarboxypropyl)-L-lysine + NADP+ + H2O <=> L-Glutamate + L-2-Aminoadipate 6-semialdehyde + NADPH + H+ (R02315, EC 1.5.1.10). Catalysed by saccharopine dehydrogenase (NADP+, L-glutamate forming): lys9 (300795351).
10. N6-(L-1,3-Dicarboxypropyl)-L-lysine <=> L-Lysine. N6-(L-1,3-Dicarboxypropyl)-L-lysine + NAD+ + H2O <=> L-Lysine + 2-Oxoglutarate + NADH + H+ (R00715, EC 1.5.1.7). Catalysed by saccharopine dehydrogenase (NAD+, L-lysine forming): lys1 (300792871).

## Reaction sequence 8
1. alpha-D-Glucose <=> alpha-D-Glucose 6-phosphate. ATP + alpha-D-Glucose <=> ADP + alpha-D-Glucose 6-phosphate (R01786, EC 2.7.1.1). Catalysed by hexokinase: PFLUO_LOCUS2739 (300788385), hxkB (300788443), glkA (300789010), PFLUO_LOCUS9241 (300795609).
2. alpha-D-Glucose 6-phosphate <=> D-Fructose 6-phosphate (R13199, EC 5.3.1.9). Catalysed by glucose-6-phosphate isomerase: PFLUO_LOCUS3750 (300789509).
3. D-Fructose 6-phosphate <=> D-Fructose 1,6-bisphosphate. ATP + D-Fructose 6-phosphate <=> ADP + D-Fructose 1,6-bisphosphate (R00756, EC 2.7.1.11). Catalysed by 6-phosphofructokinase 1: PFLUO_LOCUS5824 (300791812).
4. D-Fructose 1,6-bisphosphate <=> Glycerone phosphate + D-Glyceraldehyde 3-phosphate (R01068, EC 4.1.2.13). Catalysed by fructose-bisphosphate aldolase, class II: PFLUO_LOCUS2157 (300787739), PFLUO_LOCUS2589 (300788218), PFLUO_LOCUS6139 (300792162), PFLUO_LOCUS6776 (300792869).
5. Glycerone phosphate <=> D-Glyceraldehyde 3-phosphate. D-Glyceraldehyde 3-phosphate <=> Glycerone phosphate (R01015, EC 5.3.1.1). Catalysed by triosephosphate isomerase (TIM): PFLUO_LOCUS3907 (300789683), PFLUO_LOCUS5081 (300790988).

Name of this pathway: Metabolic pathways - Penicillium psychrofluorescens
KEGG pathway ppsf01100
Class: Pathway map
